Path2Models BMID000000142221: Biosynthesis of vancomycin group antibiotics
Organism: Corynebacterium pseudotuberculosis (strain 1002)
1 reaction and 1 gene.
The model assigns no subsystems; reactions are grouped by the KEGG pathway of their KEGG reaction, so a group may be only a fragment of its pathway. Arrows are two-way because the pipeline did not curate directions.

reaction | equation | compartment | EC | gene rule | PMID
MNXR5009_i: dTDPglucose 4,6-hydro-lyase | H2O + dTDP-4-dehydro-6-deoxy-alpha-D-glucose <=> dTDP-alpha-D-glucose | intracellular | 4.2.1.46 | Cp1002_0234 | -